One subsystem of SRR9222053.asm1 (Gibbons-Lab/2021_microbiome_course_data), a genome-scale metabolic model of an organism or community that the file does not name: 28 reactions and 40 genes.
The model file names no subsystems; reactions are grouped by the subsystem or pathway that their identifiers have in BiGG, VMH, KEGG or MetaCyc, so a group may be only a fragment of its pathway.

1. 6-phospho-beta-glucosidase, EC 3.2.1.86
   H2O + Salicin 6-phosphate <-> 2-(Hydroxymethyl)phenol + D-Glucose 6-phosphate  (cytosol)
   Genes: k141_177_65
   MetaNetX MNXR95104

2. Glucose-6-phosphate phosphatase, EC 3.1.3.58, 3.1.3.9
   D-Glucose 6-phosphate + H2O -> D-Glucose + Phosphate  (cytosol)
   Genes: k141_177_72 or k141_665_118
   Rhea 16689, 16690; KEGG R00303; MetaNetX MNXR99912

3. Aldose 1-epimerase (glucose)
   D-Glucose (glc__bD_c) <-> D-Glucose (glc__D_c)  (cytosol)
   Genes: k141_195_33
   MetaNetX MNXR138465

4. Hexokinase (D-glucose:ATP), EC 2.7.1.1, 2.7.1.2
   ATP + D-Glucose -> ADP + D-Glucose 6-phosphate + H+  (cytosol)
   Genes: k141_554_14 or k141_554_57 or k141_564_209 or k141_665_118
   Rhea 17825, 17826; KEGG R00299; MetaNetX MNXR100612

5. Glucose-6-phosphate isomerase, EC 5.3.1.9
   D-Glucose 6-phosphate <-> D-Fructose 6-phosphate  (cytosol)
   Genes: k141_251_9
   MetaNetX MNXR102535

6. Glucose 6 phosphate isomerase, EC 5.3.1.9
   Beta D glucose 6 phosphate <-> D-Fructose 6-phosphate  (cytosol)
   Genes: k141_251_9
   KEGG R03321; MetaNetX MNXR99910

7. Phosphofructokinase, EC 2.7.1.11
   ATP + D-Fructose 6-phosphate -> ADP + D-Fructose 1,6-bisphosphate + H+  (cytosol)
   Genes: k141_693_133 or (k141_672_137 and k141_693_133)
   Rhea 16109, 16110; MetaNetX MNXR102507

8. Fructose-bisphosphate aldolase, EC 4.1.2.13
   D-Fructose 1,6-bisphosphate <-> Dihydroxyacetone phosphate + Glyceraldehyde 3-phosphate  (cytosol)
   Genes: k141_122_35
   Rhea 14729, 14730; KEGG R01068; MetaNetX MNXR99459

9. Triose-phosphate isomerase, EC 5.3.1.1
   Dihydroxyacetone phosphate <-> Glyceraldehyde 3-phosphate  (cytosol)
   Genes: k141_177_175 or k141_332_13
   Rhea 18585, 18586; KEGG R01015; MetaNetX MNXR104918

10. Glyceraldehyde-3-phosphate dehydrogenase, EC 1.2.1.12, 1.2.1.59
   Glyceraldehyde 3-phosphate + NAD+ + Phosphate <-> 3-Phospho-D-glyceroyl phosphate + H+ + NADH  (cytosol)
   Genes: k141_177_177
   Rhea 10300, 10301; KEGG R01061; MetaNetX MNXR100040

11. Glyceraldehyde-3-phosphate dehydrogenase (NAD(P)+) (phosphorylating), EC 1.2.1.13, 1.2.1.59
   3-Phospho-D-glyceroyl phosphate + H+ + NADPH -> Glyceraldehyde 3-phosphate + NADP+ + Phosphate  (cytosol)
   Genes: k141_177_177
   Rhea 10296, 10297; KEGG R01063; MetaNetX MNXR100041

12. Phosphoglycerate kinase, EC 2.7.2.3
   3-Phospho-D-glycerate + ATP <-> 3-Phospho-D-glyceroyl phosphate + ADP  (cytosol)
   Genes: k141_177_175
   Rhea 14801, 14802; KEGG R01512; MetaNetX MNXR102538

13. Fructose-bisphosphatase, EC 3.1.3.11
   D-Fructose 1,6-bisphosphate + H2O -> D-Fructose 6-phosphate + Phosphate  (cytosol)
   Genes: k141_332_16 or k141_693_145
   Rhea 11064, 11065; MetaNetX MNXR99465

14. Glucose-6-phosphateisomerase,glycosome
   Alpha-D-glucose 6 phosphate <-> D-Fructose 6-phosphate  (cytosol)
   Genes: k141_251_9

15. Alcohol dehydrogenase (ethanol, NADP), EC 1.1.1.1, 1.1.1.184, 1.1.1.2, 1.1.1.21, 1.1.1.71
   Ethanol + NADP+ <-> Acetaldehyde + H+ + NADPH  (cytosol)
   Genes: k141_554_47 or k141_568_100 or k141_76_20 or k141_76_41
   KEGG R00746; MetaNetX MNXR95726

16. Enolase, EC 4.2.1.11
   D-Glycerate 2-phosphate <-> H2O + Phosphoenolpyruvate  (cytosol)
   Genes: k141_332_36
   Rhea 10164, 10165; KEGG R00658; MetaNetX MNXR97932

17. Pyruvate kinase, EC 2.7.1.40
   ADP + H+ + Phosphoenolpyruvate -> ATP + Pyruvate  (cytosol)
   Genes: k141_693_134 or k141_76_9
   Rhea 18157, 18158; KEGG R00200; MetaNetX MNXR103371

18. L-lactate dehydrogenase, EC 1.1.1.27
   L-Lactate + NAD+ <-> H+ + NADH + Pyruvate  (cytosol)
   Genes: k141_665_32
   Rhea 23444, 23445; KEGG R00703; MetaNetX MNXR101040

19. Pyruvate dehydrogenase, EC 1.2.1.51, 1.2.4.1, 1.8.1.4, 2.3.1.12
   CoA + NAD+ + Pyruvate -> Acetyl-CoA + CO2 + NADH  (cytosol)
   Genes: k141_665_106 or k141_665_107 or k141_665_108 or k141_693_140 or (k141_665_106 and k141_665_108) or (k141_665_106 and k141_665_108 and k141_665_109) or (k141_665_108 and k141_665_109 and k141_693_140) or (k141_665_106 and k141_665_107 and k141_665_108 and k141_665_109) or (k141_665_107 and k141_665_108 and k141_665_109 and k141_693_140)
   Rhea 28042, 28043; KEGG R00209; MetaNetX MNXR102425

20. Phosphoenolpyruvate synthase, EC 2.7.9.2
   ATP + H2O + Pyruvate -> AMP + 2 H+ + Phosphoenolpyruvate + Phosphate  (cytosol)
   Genes: k141_693_87
   Rhea 11364, 11365; KEGG R00199; MetaNetX MNXR103140

21. Glucose-1-phosphatase, EC 3.1.3.10
   D-Glucose 1-phosphate + H2O -> D-Glucose + Phosphate  (cytosol)
   Genes: k141_332_16
   Rhea 19933, 19934; KEGG R00304; MetaNetX MNXR99844

22. Glycine-cleavage complex, EC 1.8.1.4
   Dihydrolipolprotein H2S2X + NAD+ -> H+ + Lipoylprotein S2X + NADH  (cytosol)
   Genes: k141_665_106 or k141_693_140
   KEGG R03815; MetaNetX MNXR100069

23. Glucose-1-phosphate adenylyltransferase, EC 2.7.7.27
   ATP + D-Glucose 1-phosphate + H+ -> ADPglucose + Diphosphate  (cytosol)
   Genes: k141_251_27 or k141_693_89 or k141_693_90 or (k141_693_89 and k141_693_90)
   Rhea 12120, 12121; KEGG R00948; MetaNetX MNXR100243

24. Glucokinase/hexokinase (glc-A)
   ATP + Alpha D-glucose -> ADP + Alpha-D-glucose 6 phosphate + H+  (cytosol)
   Genes: k141_554_14 or k141_554_57

25. Phosphoglucomutase, EC 5.4.2.2, 5.4.2.5
   D-Glucose 1-phosphate <-> Alpha-D-glucose 6 phosphate  (cytosol)
   Genes: k141_665_49
   Rhea 23536, 23537; KEGG R00959; MetaNetX MNXR102528

26. Phosphoglycerate mutase, EC 5.4.2.1, 5.4.2.11, 5.4.2.12
   D-Glycerate 2-phosphate <-> 3-Phospho-D-glycerate  (cytosol)
   Genes: k141_122_17 or k141_122_18 or k141_319_20 or k141_332_7
   Rhea 15901, 15902; KEGG R01518; MetaNetX MNXR102547

27. 1,4-alpha-glucan branching enzyme (glycogen -> bglycogen), EC 2.4.1.18
   Glycogen C6H10O5 -> Branching glycogen  (cytosol)
   Genes: k141_693_88
   MetaNetX MNXR100155

28. Glycogen debranching enzyme (bglycogen -> glycogen), EC 2.4.1.18
   Branching glycogen -> Glycogen C6H10O5  (cytosol)
   Genes: k141_362_8
   MetaNetX MNXR100155

Genes: k141_177_65, k141_554_47, k141_568_100, k141_76_20, k141_76_41, k141_332_36, k141_122_35, k141_332_16, k141_693_145, k141_251_9, k141_177_72, k141_665_118, k141_195_33, k141_177_177, k141_665_106, k141_693_140, k141_693_88, k141_362_8, k141_251_27, k141_693_89, k141_693_90, k141_554_14, k141_554_57, k141_564_209, k141_665_32, k141_665_107, k141_665_108, k141_665_109, k141_693_133, k141_672_137, k141_665_49, k141_177_175, k141_122_17, k141_122_18, k141_319_20, k141_332_7, k141_693_87, k141_693_134, k141_76_9, k141_332_13

Subsystem: Glycolysis / Gluconeogenesis